Path2Models BMID000000142171: C5-Branched dibasic acid metabolism
Organism: Leuconostoc gelidum (strain JB7)
5 reactions and 5 genes.
The model assigns no subsystems; reactions are grouped by the KEGG pathway of their KEGG reaction, so a group may be only a fragment of its pathway. Arrows are two-way because the pipeline did not curate directions.

1. R03898 (MNXR15483_i), EC 4.2.1.35
   H2O + citraconate(2-) ⇌ D-erythro-3-methylmalate(2-)  (intracellular)
   Genes: leuC or leuD

2. (2R,3S)-3-methylmalate:NAD+ oxidoreductase (MNXR14719_i), EC 1.1.1.85, 1.1.1.n5
   NADH(2-) + CO(2) + 2-oxobutanoate ⇌ D-erythro-3-methylmalate(2-) + NAD(+)  (intracellular)
   Genes: leuB

3. (R)-2-Methylmalate hydro-lyase (MNXR7636_i), EC 4.2.1.35
   H2O + citraconate(2-) ⇌ D-citramalate(2-)  (intracellular)
   Genes: leuC or leuD

4. pyruvate:pyruvate acetaldehydetransferase (decarboxylating) (MNXR392_i), EC 2.2.1.6, 4.1.3.18
   H(+) + 2 pyruvate ⇌ CO(2) + 2-acetyllactate  (intracellular)
   Genes: alsS

5. 2-Acetolactate carboxy-lyase (MNXR391_i), EC 4.1.1.5
   H(+) + 2-acetyllactate ⇌ CO(2) + (R)-acetoin  (intracellular)
   Genes: budA

Genes: leuC, leuD, leuB, alsS, budA